Murein Biosynthesis in Olsenella umbonata KHGC19
Subsystem of EMBL GEMs Olsenella umbonata KHGC19, a genome-scale metabolic model of Olsenella umbonata KHGC19. It holds 11 reactions and 4 genes.
The model file names no subsystems; reactions are grouped by the subsystem or pathway that their identifiers have in BiGG, VMH, KEGG or MetaCyc, so a group may be only a fragment of its pathway.

1. Murein D,D-carboxypeptidase (murein5p3p) (periplasm), EC 3.4.16.4
   H2O + Two linked disacharide pentapeptide and tripeptide murein units (uncrosslinked, middle of chain) -> D-Alanine + Two linked disacharide tetrapeptide and tripeptide murein units (uncrosslinked, middle of chain)  (periplasm)
   Genes: WP_091009471.1

2. Murein L,D-carboxypeptidase (murein4p3p) (periplasm), EC 3.4.17.13
   H2O + Two linked disacharide tetrapeptide and tripeptide murein units (uncrosslinked, middle of chain) -> D-Alanine + Two linked disacharide tripeptide murein units (uncrosslinked, middle of chain)  (periplasm)

3. Murein polymerizing transglycosylase
   2 Undecaprenyl-diphospho-N-acetylmuramoyl-(N-acetylglucosamine)-L-ala-D-glu-meso-2,6-diaminopimeloyl-D-ala-D-ala [cytosol] -> 2 H+ [cytosol] + 2 Undecaprenyl diphosphate [cytosol] + Two linked disacharide pentapeptide murein units (uncrosslinked, middle of chain) [periplasm]
   Genes: WP_078686695.1 or WP_091007533.1

4. Murein crosslinking transpeptidase 1A:(A2pm->D-ala) (periplasm)
   Two linked disacharide pentapeptide murein units (uncrosslinked, middle of chain) -> D-Alanine + Two disacharide linked murein units, pentapeptide crosslinked tetrapeptide (A2pm->D-ala) (middle of chain)  (periplasm)
   Genes: WP_091008177.1

5. Murein D,D-carboxypeptidase (murein5px4p) (periplasm), EC 3.4.16.4
   H2O + Two disacharide linked murein units, pentapeptide crosslinked tetrapeptide (A2pm->D-ala) (middle of chain) -> D-Alanine + Two disacharide linked murein units, tetrapeptide corsslinked tetrapeptide (A2pm->D-ala) (middle of chain)  (periplasm)
   Genes: WP_091009471.1

6. Murein crosslinking transpeptidase 1B:(A2pm->A2pm) (periplasm)
   Two linked disacharide pentapeptide murein units (uncrosslinked, middle of chain) -> D-Alanyl-D-alanine + Two disacharide linked murein units, pentapeptide corsslinked tripeptide (A2pm->A2pm) (middle of chain)  (periplasm)
   Genes: WP_091008177.1

7. Murein D,D-carboxypeptidase (murein5p5p) (periplasm), EC 3.4.16.4
   H2O + Two linked disacharide pentapeptide murein units (uncrosslinked, middle of chain) -> D-Alanine + Two linked disacharide pentapeptide and tetrapeptide murein units (uncrosslinked, middle of chain)  (periplasm)
   Genes: WP_091009471.1

8. Murein D,D-carboxypeptidase (murein5p4p) (periplasm), EC 3.4.16.4
   H2O + Two linked disacharide pentapeptide and tetrapeptide murein units (uncrosslinked, middle of chain) -> D-Alanine + Two linked disacharide tetrapeptide murein units (uncrosslinked, middle of chain)  (periplasm)
   Genes: WP_091009471.1

9. Murein polymerizing transglycosylase 2 (three linked units)
   Undecaprenyl-diphospho-N-acetylmuramoyl-(N-acetylglucosamine)-L-ala-D-glu-meso-2,6-diaminopimeloyl-D-ala-D-ala [cytosol] + Two linked disacharide pentapeptide murein units (uncrosslinked, middle of chain) [periplasm] -> H+ [cytosol] + Undecaprenyl diphosphate [cytosol] + Three linked disacharide pentapeptide murein units (uncrosslinked, middle of chain) [periplasm]

10. Murein crosslinking transpeptidase 1A:(A2pm->D-ala) (periplasm)
   Three linked disacharide pentapeptide murein units (uncrosslinked, middle of chain) -> 2 D-Alanine + Three disacharide linked murein units (pentapeptide crosslinked tetrapeptide (A2pm->D-ala) tetrapeptide corsslinked tetrapeptide (A2pm->D-ala)) (middle of chain)  (periplasm)
   Genes: WP_091008177.1

11. Murein D,D-carboxypeptidase (murein5px4px4p) (periplasm), EC 3.4.16.4
   H2O + Three disacharide linked murein units (pentapeptide crosslinked tetrapeptide (A2pm->D-ala) tetrapeptide corsslinked tetrapeptide (A2pm->D-ala)) (middle of chain) -> D-Alanine + Three disacharide linked murein units (tetrapeptide crosslinked tetrapeptide (A2pm->D-ala) & tetrapeptide corsslinked tetrapeptide (A2pm->D-ala)) (middle of chain)  (periplasm)
   Genes: WP_091009471.1

Genes: WP_091008177.1, WP_091009471.1, WP_078686695.1, WP_091007533.1